Cholesterol metabolism in Streptococcus agalactiae GB00663
Subsystem of AGORA2 Streptococcus agalactiae GB00663, a genome-scale metabolic model of Streptococcus agalactiae GB00663, version 2.01. It holds 4 reactions and 3 genes.

1. Dimethylallyltranstransferase, EC 2.5.1.1
   Dimethylallyl diphosphate + Isopentenyl diphosphate → Geranyl diphosphate + Diphosphate  (cytosol)
   Genes: SAG0338_RS114990 and unknown genes
   Rhea 22411; KEGG R01658; MetaNetX MNXR97512

2. Geranyltranstransferase, EC 2.5.1.10
   Geranyl diphosphate + Isopentenyl diphosphate → Farnesyl diphosphate + Diphosphate  (cytosol)
   Genes: unknown genes and SAG0338_RS114990) or SAG0338_RS114990
   Rhea 19364; KEGG R02003; MetaNetX MNXR99634

3. Farnesyltranstransferase, EC 2.5.1.29
   Farnesyl diphosphate + Isopentenyl diphosphate → 2-trans,6-trans,10-trans-geranylgeranyl diphosphate(3-) + Diphosphate  (cytosol)
   Genes: SAG0338_RS116440
   MetaNetX MNXR55435

4. Farnesyltranstransferase (Trans, Trans, Cis-Geranylgeranyl Diphosphate-Generating), EC 2.5.1.-
   Farnesyl diphosphate + Isopentenyl diphosphate → Diphosphate + trans,trans,cis-Geranylgeranyl diphosphate  (cytosol)
   Genes: SAG0338_RS117480
   MetaNetX MNXR99666